Cardiolipin Biosynthesis CL(10:0/i-16:0/a-21:0/i-21:0) (SMP0181791, PW183483)

Organism: Homo sapiens
Category: Metabolite Pathway / Metabolic

Reactions among these elements
1. Dihydroxyacetone phosphate + NADH => Glycerol 3-phosphate + NAD; catalysed by Glycerol-3-phosphate dehydrogenase [NAD(+)], cytoplasmic (GPD1)
2. Decanoyl-CoA + Glycerol 3-phosphate => Coenzyme A + LysoPA(10:0/0:0); catalysed by Glycerol-3-phosphate acyltransferase (GPAM), glycerol-3-phosphate acyltransferase
3. LysoPA(10:0/0:0) + Isohexadecanoyl-CoA => Coenzyme A + PA(10:0/i-16:0); catalysed by 1-Acyl-sn-glycerol-3-phosphate acyltransferase epsilon

Proteins
Glycerol-3-phosphate dehydrogenase [NAD(+)], cytoplasmic (GPD1, P21695); 1-Acyl-sn-glycerol-3-phosphate acyltransferase epsilon (AGPAT5, Q9NUQ2); Phosphatidate cytidylyltransferase 2 (CDS2, O95674); CDP-diacylglycerol--glycerol-3-phosphate 3-phosphatidyltransferase, mitochondrial (PGS1, Q32NB8); Phosphatidylglycerophosphatase and protein-tyrosine phosphatase 1 (PTPMT1, Q8WUK0); Cardiolipin synthase (CRLS1, Q9UJA2); Glycerol-3-phosphate acyltransferase

Genes in the diagram
GPAM

Metabolites
CDP-DG(a-21:0/i-21:0); Coenzyme A; Cytidine monophosphate; Cytidine triphosphate; Decanoyl-CoA; Dihydroxyacetone phosphate; Glycerol 3-phosphate; Hydrogen Ion; Isohexadecanoyl-CoA; LysoPA(10:0/0:0); NAD; NADH; PA(10:0/i-16:0); PG(16:0/16:0); Phosphate; Pyrophosphate; Water

Description
Cardiolipin (CL) is an important component of the inner mitochondrial membrane where it constitutes about 20% of the total lipid composition. It is essential for the optimal function of numerous enzymes that are involved in mitochondrial energy metabolism (Wikipedia). Cardiolipin biosynthesis occurs mainly in the mitochondria, but there also exists an alternative synthesis route for CDP-diacylglycerol that takes place in the endoplasmic reticulum. This second route may supplement this pathway. All membrane-localized enzymes are coloured dark green in the image. First, dihydroxyacetone phosphate (or glycerone phosphate) from glycolysis is used by the cytosolic enzyme glycerol-3-phosphate dehydrogenase [NAD(+)] to synthesize sn-glycerol 3-phosphate. Second, the mitochondrial outer membrane enzyme glycerol-3-phosphate acyltransferase esterifies an acyl-group to the sn-1 position of sn-glycerol 3-phosphate to form 1-acyl-sn-glycerol 3-phosphate (lysophosphatidic acid or LPA). Third, the enzyme 1-acyl-sn-glycerol-3-phosphate acyltransferase converts LPA into phosphatidic acid (PA or 1,2-diacyl-sn-glycerol 3-phosphate) by esterifying an acyl-group to the sn-2 position of the glycerol backbone. PA is then transferred to the inner mitochondrial membrane to continue cardiolipin synthesis. Fourth, magnesium-dependent phosphatidate cytidylyltransferase catalyzes the conversion of PA into CDP-diacylglycerol. Fifth, CDP-diacylglycerol--glycerol-3-phosphate 3-phosphatidyltransferase synthesizes phosphatidylglycerophosphate (PGP). Sixth, phosphatidylglycerophosphatase and protein-tyrosine phosphatase dephosphorylates PGP to form phosphatidylglycerol (PG). Last, cardiolipin synthase catalyzes the synthesis of cardiolipin by transferring a phosphatidyl group from a second CDP-diacylglycerol to PG. It requires a divalent metal cation cofactor.

References
PMID 16678169, PMID 21173190, PMID 22409430, PMID 18238778, PMID 16460752, PMID 24549054, PMID 7772607, PMID 14702039, PMID 17974005